A KEGG organism pathway
Organism: Theileria equi (Eukaryotes > Protists > Alveolates > Apicomplexans)
Derived from the reference map by orthology, which does not show that the pathway is active here.

Reaction sequence 1
(1) ADP => dADP. dADP + Thioredoxin disulfide + H2O <=> Thioredoxin + ADP (R02017, EC 1.17.4.1). Catalysed by ribonucleoside-diphosphate reductase subunit M1: BEWA_012000; ribonucleoside-diphosphate reductase subunit M2: BEWA_037980, BEWA_044240.
(2) dADP <=> dATP. ATP + dADP <=> ADP + dATP (R01137, EC 2.7.4.6). Catalysed by nucleoside-diphosphate kinase: BEWA_021630.
(3) New starting compound: GDP => dGDP. dGDP + Thioredoxin disulfide + H2O <=> GDP + Thioredoxin (R02019, EC 1.17.4.1). Catalysed by ribonucleoside-diphosphate reductase subunit M1: BEWA_012000; ribonucleoside-diphosphate reductase subunit M2: BEWA_037980, BEWA_044240.
(4) dGDP <=> dGTP. ATP + dGDP <=> ADP + dGTP (R01857, EC 2.7.4.6). Catalysed by nucleoside-diphosphate kinase: BEWA_021630.
(5) New starting compound: CDP => dCDP. dCDP + Thioredoxin disulfide + H2O <=> Thioredoxin + CDP (R02024, EC 1.17.4.1). Catalysed by ribonucleoside-diphosphate reductase subunit M1: BEWA_012000; ribonucleoside-diphosphate reductase subunit M2: BEWA_037980, BEWA_044240.
(6) dCDP <=> dCTP. ATP + dCDP <=> ADP + dCTP (R02326, EC 2.7.4.6). Catalysed by nucleoside-diphosphate kinase: BEWA_021630.
(7) New starting compound: UDP <=> dUDP. dUDP + Thioredoxin disulfide + H2O <=> Thioredoxin + UDP (R02018, EC 1.17.4.1). Catalysed by ribonucleoside-diphosphate reductase subunit M1: BEWA_012000; ribonucleoside-diphosphate reductase subunit M2: BEWA_037980, BEWA_044240.
(8) dUDP <=> dUTP. ATP + dUDP <=> ADP + dUTP (R02331, EC 2.7.4.6). Catalysed by nucleoside-diphosphate kinase: BEWA_021630.

Reaction sequence 2
(1) UDP <=> dUDP. Reaction R02018 (BEWA_012000, BEWA_037980, BEWA_044240), as in step 7 of reaction sequence 1.
(2) dUDP <=> dUTP. Reaction R02331 (BEWA_021630), as in step 8 of reaction sequence 1.
(3) dUTP => dUMP. dUTP + H2O <=> dUMP + Diphosphate (R02100, EC 3.6.1.23). Catalysed by dUTP diphosphatase: BEWA_030660.
(4) dUMP => dTMP. dUMP + 5,10-Methylenetetrahydrofolate <=> Dihydrofolate + dTMP (R02101, EC 2.1.1.45). Catalysed by dihydrofolate reductase / thymidylate synthase: BEWA_008170.
(5) dTMP => dTDP. ATP + dTMP <=> ADP + dTDP (R02094, EC 2.7.4.9). Catalysed by dTMP kinase: BEWA_020310.
(6) dTDP <=> dTTP. ATP + dTDP <=> ADP + dTTP (R02093, EC 2.7.4.6). Catalysed by nucleoside-diphosphate kinase: BEWA_021630.

Reaction sequence 3
(1) IMP => Xanthosine 5'-phosphate. IMP + NAD+ + H2O <=> Xanthosine 5'-phosphate + NADH + H+ (R01130, EC 1.1.1.205). Catalysed by IMP dehydrogenase: BEWA_050750.
(2) Xanthosine 5'-phosphate => GMP. ATP + Xanthosine 5'-phosphate + Ammonia <=> AMP + Diphosphate + GMP (R01230, EC 6.3.5.2). Catalysed by GMP synthase (glutamine-hydrolysing): BEWA_040250. Alternatively: ATP + Xanthosine 5'-phosphate + L-Glutamine + H2O <=> AMP + Diphosphate + GMP + L-Glutamate (R01231, EC 6.3.5.2). Catalysed by GMP synthase (glutamine-hydrolysing): BEWA_040250.
(3) GMP <=> GDP. ATP + GMP <=> ADP + GDP (R00332, EC 2.7.4.8). Catalysed by guanylate kinase: BEWA_023810.
(4) GDP <=> GTP. ATP + GDP <=> ADP + GTP (R00330, EC 2.7.4.6). Catalysed by nucleoside-diphosphate kinase: BEWA_021630.

Reaction sequence 4
(1) UMP <=> UDP. ATP + UMP <=> ADP + UDP (R00158, EC 2.7.4.14). Catalysed by UMP-CMP kinase: BEWA_025130.
(2) UDP <=> UTP. ATP + UDP <=> ADP + UTP (R00156, EC 2.7.4.6). Catalysed by nucleoside-diphosphate kinase: BEWA_021630.
(3) UTP => CTP. ATP + UTP + Ammonia <=> ADP + Orthophosphate + CTP (R00571, EC 6.3.4.2). Catalysed by CTP synthase: BEWA_000250. Alternatively: ATP + UTP + L-Glutamine + H2O <=> ADP + Orthophosphate + CTP + L-Glutamate (R00573, EC 6.3.4.2). Catalysed by CTP synthase: BEWA_000250.
(4) CTP <=> CDP. ATP + CDP <=> ADP + CTP (R00570, EC 2.7.4.6). Catalysed by nucleoside-diphosphate kinase: BEWA_021630.

Reaction sequence 5
(1) IMP => N6-(1,2-Dicarboxyethyl)-AMP. GTP + IMP + L-Aspartate <=> GDP + Orthophosphate + N6-(1,2-Dicarboxyethyl)-AMP (R01135, EC 6.3.4.4). Catalysed by adenylosuccinate synthase: BEWA_001280.
(2) N6-(1,2-Dicarboxyethyl)-AMP => AMP. N6-(1,2-Dicarboxyethyl)-AMP <=> Fumarate + AMP (R01083, EC 4.3.2.2). Catalysed by adenylosuccinate lyase: BEWA_052260.
(3) AMP <=> ADP. ATP + AMP <=> 2 ADP (R00127, EC 2.7.4.3). Catalysed by adenylate kinase: BEWA_041490, BEWA_045860; adenylate kinase: BEWA_019170.
(4) ADP <=> ATP. ATP + NDP <=> ADP + Nucleoside triphosphate (R00331, EC 2.7.4.6). Catalysed by nucleoside-diphosphate kinase: BEWA_021630.

Further reactions
- Adenosine => Inosine. Adenosine + H2O <=> Inosine + Ammonia (R01560, EC 3.5.4.4). Catalysed by adenosine deaminase: BEWA_011680, BEWA_027780.
- Adenine <=> AMP. AMP + Diphosphate <=> Adenine + 5-Phospho-alpha-D-ribose 1-diphosphate (R00190, EC 2.4.2.7). Catalysed by adenine phosphoribosyltransferase: BEWA_017730, BEWA_038690.
- dGMP <=> dGDP. ATP + dGMP <=> ADP + dGDP (R02090, EC 2.7.4.8). Catalysed by guanylate kinase: BEWA_023810.
- CMP <=> CDP. ATP + CMP <=> ADP + CDP (R00512, EC 2.7.4.14). Catalysed by UMP-CMP kinase: BEWA_025130.
- dUMP => dUDP. ATP + dUMP <=> ADP + dUDP (R02098, EC 2.7.4.9). Catalysed by dTMP kinase: BEWA_020310.
- dCMP <=> dCDP. ATP + dCMP <=> ADP + dCDP (R01665, EC 2.7.4.14). Catalysed by UMP-CMP kinase: BEWA_025130.
- XTP => Xanthosine 5'-phosphate. XTP + H2O <=> Xanthosine 5'-phosphate + Diphosphate (R02720, EC 3.6.1.66). Catalysed by XTP/dITP diphosphohydrolase: BEWA_052910.
- dIDP <=> dITP. ATP + dIDP <=> ADP + dITP (R03530, EC 2.7.4.6). Catalysed by nucleoside-diphosphate kinase: BEWA_021630.
- dITP => 2'-Deoxyinosine 5'-phosphate. dITP + H2O <=> 2'-Deoxyinosine 5'-phosphate + Diphosphate (R03531, EC 3.6.1.66). Catalysed by XTP/dITP diphosphohydrolase: BEWA_052910.
- IDP <=> ITP. ATP + IDP <=> ADP + ITP (R00722, EC 2.7.4.6). Catalysed by nucleoside-diphosphate kinase: BEWA_021630.
- dAMP <=> dADP. ATP + dAMP <=> ADP + dADP (R01547, EC 2.7.4.3). Catalysed by adenylate kinase: BEWA_041490, BEWA_045860; adenylate kinase: BEWA_019170.
- Deoxyadenosine => Deoxyinosine. Deoxyadenosine + H2O <=> Deoxyinosine + Ammonia (R02556, EC 3.5.4.4). Catalysed by adenosine deaminase: BEWA_011680, BEWA_027780.

The pathway described above: Nucleotide metabolism - Theileria equi
KEGG pathway beq01232
Class: Pathway map

Modules complete in this genome
- Adenine ribonucleotide biosynthesis, IMP => ADP,ATP (M00049)
- Guanine ribonucleotide biosynthesis, IMP => GDP,GTP (M00050)
- Pyrimidine ribonucleotide biosynthesis, UMP => UDP/UTP,CDP/CTP (M00052)
- Deoxyribonucleotide biosynthesis, ADP/GDP/CDP/UDP => dATP/dGTP/dCTP/dUTP (M00053)
- Pyrimidine deoxyribonucleotide biosynthesis, UDP => dTTP (M00938)
